AGORA2 Helicobacter pylori Hp A 16: Sulfur metabolism
Organism: Helicobacter pylori Hp A 16
5 reactions and 7 genes.
Reactions are grouped by the subsystem they have in other AGORA2 strains.

- S-Alkyl-L-cysteine S-oxide <-> 2-aminoacrylic acid + Alkyl sulfenate in the cytoplasm. S-Alkyl-L-cysteine S-oxide alkyl-sulfenate-lyase, encoded by WP_001242866.1.
- 2 Aryl thiol + Hydroperoxide <-> H2O + alcohol + Oxidized thiol-containing reductant (R-S-S-R) in the cytoplasm. thiol-containing-reductant:hydroperoxide oxidoreductase, encoded by WP_000412964.1.
- Acetoacetate + Coenzyme M + NADP+ <-> CO2 + NADPH + 2-(2-Oxopropylthio)ethanesulfonate in the cytoplasm. 2-mercaptoethanesulfonate,acetoacetate:NADP+ oxidoreductase, encoded by WP_000564431.1.
- H+ + NADPH + Oxidized thioredoxin <-> NADP+ + Reduced thioredoxin in the cytoplasm. Thioredoxin reductase (EC 1.8.1.9), encoded by AYS11_RS04800.
- 2 Reduced glutathione + thiosulfate(2-) <-> Oxidized glutathione + Hydrogen sulfide + Sulfite in the cytoplasm. Thiosulfate thiol sulfurtransferase, encoded by AYS11_RS01500 or AYS11_RS02995 or WP_001201086.1.